Bdivergens1802A (maureencarey/paradigm): Glycerophospholipid metabolism
Organism: an organism or community that the file does not name
74 reactions and 21 genes.
The model file names no subsystems; reactions are grouped by the subsystem or pathway that their identifiers have in BiGG, VMH, KEGG or MetaCyc, so a group may be only a fragment of its pathway.

reaction | equation | compartment | EC | gene rule | PMID
APH140: Acylphosphatase (C14:0) | H2O + Tetradecanoyl-phosphate (n-C14:0) → 2 H+ + Phosphate + Tetradecanoate (n-C14:0) | cytoplasm | - | Bdiv_025110-t42_1-p1 | -
2AGPEAT140: 2-acyl-glycerophospho-ethanolamine acyltransferase (n-C14:0) | 2-Acyl-sn-glycero-3-phosphoethanolamine (n-C14:0) + ATP + Tetradecanoate (n-C14:0) → AMP + Phosphatidylethanolamine (ditetradecanoyl, n-C14:0) + Diphosphate | cytoplasm | - | Bdiv_036170c-t42_1-p1 | -
2AGPGAT140: 2-acyl-glycerophospho-glycerol acyltransferase (n-C14:0) | 2-Acyl-sn-glycero-3-phosphoglycerol (n-C14:0) + ATP + Tetradecanoate (n-C14:0) → AMP + Phosphatidylglycerol (ditetradecanoyl, n-C14:0) + Diphosphate | cytoplasm | - | Bdiv_036170c-t42_1-p1 | -
CLPNS140: Cardiolipin synthase (n-C14:0) | 2 Phosphatidylglycerol (ditetradecanoyl, n-C14:0) → Cardiolipin (tetratetradecanoyl, n-C14:0) + Glycerol | cytoplasm | - | Bdiv_011200c-t42_1-p1 | -
APH160: Acylphosphatase (C16:0) | H2O + Hexadecanoyl-phosphate (n-C16:0) → 2 H+ + Hexadecanoate (n-C16:0) + Phosphate | cytoplasm | - | Bdiv_025110-t42_1-p1 | -
2AGPEAT160: 2-acyl-glycerophospho-ethanolamine acyltransferase (n-C16:0) | 2-Acyl-sn-glycero-3-phosphoethanolamine (n-C16:0) + ATP + Hexadecanoate (n-C16:0) → AMP + Phosphatidylethanolamine (dihexadecanoyl, n-C16:0) + Diphosphate | cytoplasm | 2.3.1.40 | Bdiv_036170c-t42_1-p1 | -
2AGPGAT160: 2-acyl-glycerophospho-glycerol acyltransferase (n-C16:0) | 2-Acyl-sn-glycero-3-phosphoglycerol (n-C16:0) + ATP + Hexadecanoate (n-C16:0) → AMP + Phosphatidylglycerol (dihexadecanoyl, n-C16:0) + Diphosphate | cytoplasm | - | Bdiv_036170c-t42_1-p1 | -
CLPNS160: Cardiolipin synthase (n-C16:0) | 2 Phosphatidylglycerol (dihexadecanoyl, n-C16:0) → Cardiolipin (tetrahexadecanoyl, n-C16:0) + Glycerol | cytoplasm | - | Bdiv_011200c-t42_1-p1 | -
APH161: Acylphosphatase (C16:1) | H2O + Hexadecanoyl-phosphate (n-C16:1) → 2 H+ + Hexadecenoate (n-C16:1) + Phosphate | cytoplasm | - | Bdiv_025110-t42_1-p1 | -
2AGPGAT161: 2-acyl-glycerophospho-glycerol acyltransferase (n-C16:1) | 2-Acyl-sn-glycero-3-phosphoglycerol (n-C16:1) + ATP + Hexadecenoate (n-C16:1) → AMP + Phosphatidylglycerol (dihexadec-9-enoyl, n-C16:1) + Diphosphate | cytoplasm | - | Bdiv_036170c-t42_1-p1 | -
CLPNS161: Cardiolipin synthase (n-C16:1) | 2 Phosphatidylglycerol (dihexadec-9-enoyl, n-C16:1) → Cardiolipin (tetrahexadec-9-enoyl, n-C16:1) + Glycerol | cytoplasm | - | Bdiv_011200c-t42_1-p1 | -
2AGPEAT161: 2-acyl-glycerophospho-ethanolamine acyltransferase (n-C16:1) | 2-Acyl-sn-glycero-3-phosphoethanolamine (n-C16:1) + ATP + Hexadecenoate (n-C16:1) → AMP + Phosphatidylethanolamine (dihexadec-9enoyl, n-C16:1) + Diphosphate | cytoplasm | - | Bdiv_036170c-t42_1-p1 | -
DASYN161: CDP-diacylglycerol synthetase (n-C16:1) | CTP + H+ + 1,2-dihexadec-9-enoyl-sn-glycerol 3-phosphate → CDP-1,2-dihexadec-9-enoylglycerol + Diphosphate | cytoplasm | 2.7.7.41 | Bdiv_002810c-t42_1-p1 | -
CDPDAGS1819Z160: CDP-diacylglycerol synthetase (18:1(9Z)/16:0) | CTP + 3 H+ + 1-(9Z)-octadecenoyl,2-hexadecanoyl-sn-glycerol 3-phosphate → CDP-1-(11Z)-octadecenoyl,2-hexadecanoyl-sn-glycerol + Diphosphate | cytoplasm | - | Bdiv_002810c-t42_1-p1 | -
PLPSA21801829Z12Z: Phospholipase A2 (18:0/18:2(9Z,12Z)) | H2O + Phosphatidylethanolamine (18:0/18:2(9Z,12Z)) → 1-Acyl-sn-glycero-3-phosphoethanolamine (n-C18:0) + H+ + Linoleic acid (all cis C18:2) n-6 | cytoplasm | - | Bdiv_018290-t42_1-p1 | -
LPLPS1AGPE180: Lysophospholipase (18:0) | 1-Acyl-sn-glycero-3-phosphoethanolamine (n-C18:0) + H2O → Sn-Glycero-3-phosphoethanolamine + H+ + Octadecanoate (n-C18:0) | cytoplasm | - | Bdiv_018290-t42_1-p1 | -
GPDDA2: Glycerophosphodiester phosphodiesterase (Glycerophosphoethanolamine) | Sn-Glycero-3-phosphoethanolamine + H2O → Ethanolamine + Glycerol 3-phosphate + H+ | cytoplasm | 3.1.4.2, 3.1.4.46 | Bdiv_022900-t42_1-p1 | -
ETHAK: Ethanolamine kinase | ATP + Ethanolamine → ADP + Ethanolamine phosphate + H+ | cytoplasm | 2.7.1.82 | Bdiv_020970 | -
PETHCT: Phosphoethanolamine cytidyltransferase | CTP + Ethanolamine phosphate + H+ → CDPethanolamine + Diphosphate | cytoplasm | 2.7.7.14 | Bdiv_014190-t42_1-p1 | -
ETHAPT1801819Z: CDP-ethanolamine: diacylglycerol ethanolamine phosphotransferase (18:0/18:1(9Z)) | 1,2-Diacyl-sn-glycerol (1-octadecanoyl,2-(9Z)-octadecenoyl, 18:0/18:1(9Z)) + CDPethanolamine → CMP + H+ + Phosphatidylethanolamine (18:0/18:1(9Z)) | cytoplasm | - | Bdiv_025380c-t42_1-p1 | -
PLPSA21801819Z: Phospholipase A2 (18:0/18:1(9Z)) | H2O + Phosphatidylethanolamine (18:0/18:1(9Z)) → 1-Acyl-sn-glycero-3-phosphoethanolamine (n-C18:0) + H+ + Octadecenoate (18:1(9Z)) | cytoplasm | - | Bdiv_018290-t42_1-p1 | -
ETHAPT18111Z1819Z: CDP-ethanolamine: diacylglycerol ethanolamine phosphotransferase (18:1(11Z)/18:1(9Z)) | 1,2-Diacyl-sn-glycerol (1-(11Z)-octadecenoyl,2-(9Z)-octadecenoyl, 18:1(11Z)/18:1(9Z)) + CDPethanolamine → CMP + H+ + Phosphatidylethanolamine (18:1(11Z)/18:1(9Z)) | cytoplasm | - | Bdiv_025380c-t42_1-p1 | -
PLPSA218111Z1819Z: Phospholipase A2 (18:1(11Z)/18:1(9Z)) | H2O + Phosphatidylethanolamine (18:1(11Z)/18:1(9Z)) → 1-Acyl-sn-glycero-3-phosphoethanolamine (18:1(11Z)) + H+ + Octadecenoate (18:1(9Z)) | cytoplasm | - | Bdiv_018290-t42_1-p1 | -
LPLPS1AGPE18111Z: Lysophospholipase (18:1(11Z)) | 1-Acyl-sn-glycero-3-phosphoethanolamine (18:1(11Z)) + H2O → Sn-Glycero-3-phosphoethanolamine + H+ + Octadecenoate (n-C18:1) | cytoplasm | - | Bdiv_018290-t42_1-p1 | -
2AGPEAT181: 2-acyl-glycerophospho-ethanolamine acyltransferase (n-C18:1) | 2-Acyl-sn-glycero-3-phosphoethanolamine (n-C18:1) + ATP + Octadecenoate (n-C18:1) → AMP + Phosphatidylethanolamine (dioctadec-11-enoyl, n-C18:1) + Diphosphate | cytoplasm | - | Bdiv_036170c-t42_1-p1 | -
2AGPGAT181: 2-acyl-glycerophospho-glycerol acyltransferase (n-C18:1) | 2-Acyl-sn-glycero-3-phosphoglycerol (n-C18:1) + ATP + Octadecenoate (n-C18:1) → AMP + Phosphatidylglycerol (dioctadec-11-enoyl, n-C18:1) + Diphosphate | cytoplasm | - | Bdiv_036170c-t42_1-p1 | -
CLPNS181: Cardiolipin synthase (n-C18:1) | 2 Phosphatidylglycerol (dioctadec-11-enoyl, n-C18:1) → Cardiolipin (tetraoctadec-11-enoyl, n-C18:1) + Glycerol | cytoplasm | - | Bdiv_011200c-t42_1-p1 | -
ETHAPT1819Z1819Z: CDP-ethanolamine: diacylglycerol ethanolamine phosphotransferase (18:1(9Z)/18:1(9Z)) | 1,2-Diacyl-sn-glycerol (1,2-di-(9Z)-octadecenoyl, 18:1(9Z)/18:1(9Z)) + CDPethanolamine → CMP + H+ + Phosphatidylethanolamine (18:1(9Z)/18:1(9Z)) | cytoplasm | - | Bdiv_025380c-t42_1-p1 | -
PLPSA21819Z1819Z: Phospholipase A2 (18:1(9Z)/18:1(9Z)) | H2O + Phosphatidylethanolamine (18:1(9Z)/18:1(9Z)) → 1-Acyl-sn-glycero-3-phosphoethanolamine (18:1(9Z)) + H+ + Octadecenoate (18:1(9Z)) | cytoplasm | - | Bdiv_018290-t42_1-p1 | -
LPLPS1AGPE1819Z: Lysophospholipase (18:1(9Z)) | 1-Acyl-sn-glycero-3-phosphoethanolamine (18:1(9Z)) + H2O → Sn-Glycero-3-phosphoethanolamine + H+ + Octadecenoate (18:1(9Z)) | cytoplasm | - | Bdiv_018290-t42_1-p1 | -
G3PD4: Glycerol 3 phosphate dehydrogenase  menaquinone 7 | Glycerol 3-phosphate + Menaquinone 7 → Dihydroxyacetone phosphate + Menaquinol 7 | cytoplasm | - | Bdiv_040430c-t42_1-p1 | -
G3PD1ir: Glycerol 3 phosphate dehydrogenase  NAD | Dihydroxyacetone phosphate + H+ + NADH → Glycerol 3-phosphate + NAD+ | cytoplasm | 1.1.1.94, 1.1.1.8 | Bdiv_028680c-t42_1-p1 | -
G3POc: Glycerol-3-phosphate oxidase | Dihydroxyacetone phosphate + Hydrogen peroxide → Glycerol 3-phosphate + O2 | cytoplasm | 1.1.3.21 | Bdiv_040430c-t42_1-p1 | -
2AGPGAT180: 2-acyl-glycerophospho-glycerol acyltransferase (n-C18:0) | 2-Acyl-sn-glycero-3-phosphoglycerol (n-C18:0) + ATP + Octadecanoate (n-C18:0) → AMP + Phosphatidylglycerol (dioctadecanoyl, n-C18:0) + Diphosphate | cytoplasm | - | Bdiv_036170c-t42_1-p1 | -
CLPNS180: Cardiolipin synthase (n-C18:0) | 2 Phosphatidylglycerol (dioctadecanoyl, n-C18:0) → Cardiolipin (tetraoctadecanoyl, n-C18:0) + Glycerol | cytoplasm | - | Bdiv_011200c-t42_1-p1 | -
2AGPEAT180: 2-acyl-glycerophospho-ethanolamine acyltransferase (n-C18:0) | 2-Acyl-sn-glycero-3-phosphoethanolamine (n-C18:0) + ATP + Octadecanoate (n-C18:0) → AMP + Phosphatidylethanolamine (dioctadecanoyl, n-C18:0) + Diphosphate | cytoplasm | 2.3.1.40 | Bdiv_036170c-t42_1-p1 | -
PLPSA21801845Z9Z12Z15Z: Phospholipase A2 (18:0/18:4(5Z,9Z,12Z,15Z)) | H2O + Phosphatidylethanolamine (18:0/18:4(5Z,9Z,12Z,15Z)) → 1-Acyl-sn-glycero-3-phosphoethanolamine (n-C18:0) + Coniferonic acid (18:4(5Z,9Z,12Z,15Z)) | cytoplasm | - | Bdiv_018290-t42_1-p1 | -
PLPSA218111Z1845Z9Z12Z15Z: Phospholipase A2 (18:1(11Z)/18:4(5Z,9Z,12Z,15Z)) | H2O + Phosphatidylethanolamine (18:1(11Z)/18:4(5Z,9Z,12Z,15Z)) → 1-Acyl-sn-glycero-3-phosphoethanolamine (18:1(11Z)) + Coniferonic acid (18:4(5Z,9Z,12Z,15Z)) | cytoplasm | - | Bdiv_018290-t42_1-p1 | -
DASYN120: CDP-diacylglycerol synthetase (n-C12:0) | CTP + H+ + 1,2-didodecanoyl-sn-glycerol 3-phosphate → CDP-1,2-didodecanoylglycerol + Diphosphate | cytoplasm | 2.7.7.41 | Bdiv_002810c-t42_1-p1 | -
DASYN141: CDP-diacylglycerol synthetase (n-C14:1) | CTP + H+ + 1,2-ditetradec-7-enoyl-sn-glycerol 3-phosphate → CDP-1,2-ditetradec-7-enoylglycerol + Diphosphate | cytoplasm | 2.7.7.41 | Bdiv_002810c-t42_1-p1 | -
DASYN160: CDP-diacylglycerol synthetase (n-C16:0) | CTP + H+ + 1,2-dihexadecanoyl-sn-glycerol 3-phosphate → CDP-1,2-dihexadecanoylglycerol + Diphosphate | cytoplasm | 2.7.7.41 | Bdiv_002810c-t42_1-p1 | -
PLPSA21801835Z9Z12Z: Phospholipase A2 (18:0/18:3(5Z,12Z,15Z)) | H2O + Phosphatidylethanolamine (18:0/18:3(5Z,9Z,12Z)) → 1-Acyl-sn-glycero-3-phosphoethanolamine (n-C18:0) + H+ + Pinolenic acid (18:3(5Z,9Z,12Z)) | cytoplasm | - | Bdiv_018290-t42_1-p1 | -
PLPSA218111Z1829Z12Z: Phospholipase A2 (18:1(11Z)/18:2(9Z,12Z)) | H2O + Phosphatidylethanolamine (18:1(11Z)/18:2(9Z,12Z)) → 1-Acyl-sn-glycero-3-phosphoethanolamine (18:1(11Z)) + H+ + Linoleic acid (all cis C18:2) n-6 | cytoplasm | - | Bdiv_018290-t42_1-p1 | -
PLPSA218111Z1835Z9Z12Z: Phospholipase A2 (18:1(11Z)/18:3(5Z,12Z,15Z)) | H2O + Phosphatidylethanolamine (18:1(11Z)/18:3(5Z,9Z,12Z)) → 1-Acyl-sn-glycero-3-phosphoethanolamine (18:1(11Z)) + H+ + Pinolenic acid (18:3(5Z,9Z,12Z)) | cytoplasm | - | Bdiv_018290-t42_1-p1 | -
PLPSA21819Z1829Z12Z: Phospholipase A2 (18:1(9Z)/18:2(9Z,12Z)) | H2O + Phosphatidylethanolamine (18:1(9Z)/18:2(9Z,12Z)) → 1-Acyl-sn-glycero-3-phosphoethanolamine (18:1(9Z)) + H+ + Linoleic acid (all cis C18:2) n-6 | cytoplasm | - | Bdiv_018290-t42_1-p1 | -
PLPSA21819Z1835Z9Z12Z: Phospholipase A2 (18:1(9Z)/18:3(5Z,12Z,15Z)) | H2O + Phosphatidylethanolamine (18:1(9Z)/18:3(5Z,9Z,12Z)) → 1-Acyl-sn-glycero-3-phosphoethanolamine (18:1(9Z)) + H+ + Pinolenic acid (18:3(5Z,9Z,12Z)) | cytoplasm | - | Bdiv_018290-t42_1-p1 | -
APH141: Acylphosphatase (C14:1) | H2O + Tetradecanoyl-phosphate (n-C14:1) → 2 H+ + Phosphate + Tetradecenoate (n-C14:1) | cytoplasm | - | Bdiv_025110-t42_1-p1 | -
2AGPGAT141: 2-acyl-glycerophospho-glycerol acyltransferase (n-C14:1) | 2-Acyl-sn-glycero-3-phosphoglycerol (n-C14:1) + ATP + Tetradecenoate (n-C14:1) → AMP + Phosphatidylglycerol (ditetradec-7-enoyl, n-C14:1) + Diphosphate | cytoplasm | - | Bdiv_036170c-t42_1-p1 | -
2AGPEAT141: 2-acyl-glycerophospho-ethanolamine acyltransferase (n-C14:1) | 2-Acyl-sn-glycero-3-phosphoethanolamine (n-C14:1) + ATP + Tetradecenoate (n-C14:1) → AMP + Phosphatidylethanolamine (ditetradec-7-enoyl, n-C14:1) + Diphosphate | cytoplasm | - | Bdiv_036170c-t42_1-p1 | -
DASYN140: CDP-diacylglycerol synthetase (n-C14:0) | CTP + H+ + 1,2-ditetradecanoyl-sn-glycerol 3-phosphate → CDP-1,2-ditetradecanoylglycerol + Diphosphate | cytoplasm | 2.7.7.41 | Bdiv_002810c-t42_1-p1 | -
CHLPCTD: Choline phosphate cytididyltransferase | Choline phosphate + CTP + H+ → CDPcholine + Diphosphate | cytoplasm | 2.7.7.15 | Bdiv_002670-t42_1-p1 | -
CDPDAGS18111Z160: CDP-diacylglycerol synthetase (18:1(11Z)/16:0) | CTP + 3 H+ + 1-(11Z)-octadecenoyl,2-hexadecanoyl-sn-glycerol 3-phosphate → CDP-1-(9Z)-octadecenoyl,2-hexadecanoyl-sn-glycerol + Diphosphate | cytoplasm | - | Bdiv_002810c-t42_1-p1 | -
APH120: Acylphosphatase (C12:0) | Dodecanoly-phosphate (n-C12:0) + H2O → Dodecanoate (n-C12:0) + 2 H+ + Phosphate | cytoplasm | - | Bdiv_025110-t42_1-p1 | -
2AGPGAT120: 2-acyl-glycerophospho-glycerol acyltransferase (n-C12:0) | 2-Acyl-sn-glycero-3-phosphoglycerol (n-C12:0) + ATP + Dodecanoate (n-C12:0) → AMP + Phosphatidylglycerol (didodecanoyl, n-C12:0) + Diphosphate | cytoplasm | - | Bdiv_036170c-t42_1-p1 | -
CLPNS120: Cardiolipin synthase (n-C12:0) | 2 Phosphatidylglycerol (didodecanoyl, n-C12:0) → Cardiolipin (tetradodecanoyl, n-C12:0) + Glycerol | cytoplasm | - | Bdiv_011200c-t42_1-p1 | -
2AGPEAT120: 2-acyl-glycerophospho-ethanolamine acyltransferase (n-C12:0) | 2-Acyl-sn-glycero-3-phosphoethanolamine (n-C12:0) + ATP + Dodecanoate (n-C12:0) → AMP + Phosphatidylethanolamine (didodecanoyl, n-C12:0) + Diphosphate | cytoplasm | - | Bdiv_036170c-t42_1-p1 | -
APH180: Acylphosphatase (C18:0) | H2O + Octadecanoyl-phosphate (n-C18:0) → 2 H+ + Octadecanoate (n-C18:0) + Phosphate | cytoplasm | - | Bdiv_025110-t42_1-p1 | -
APH181: Acylphosphatase (C18:1) | H2O + Octadecanoyl-phosphate (n-C18:1) → 2 H+ + Octadecenoate (n-C18:1) + Phosphate | cytoplasm | - | Bdiv_025110-t42_1-p1 | -
DASYN180: CDP-diacylglycerol synthetase (n-C18:0) | CTP + H+ + 1,2-dioctadecanoyl-sn-glycerol 3-phosphate → CDP-1,2-dioctadecanoylglycerol + Diphosphate | cytoplasm | 2.7.7.41 | Bdiv_002810c-t42_1-p1 | -
DASYN181: CDP-diacylglycerol synthetase (n-C18:1) | CTP + H+ + 1,2-dioctadec-11-enoyl-sn-glycerol 3-phosphate → CDP-1,2-dioctadec-11-enoylglycerol + Diphosphate | cytoplasm | 2.7.7.41 | Bdiv_002810c-t42_1-p1 | -
GPDDA1: Glycerophosphodiester phosphodiesterase (Glycerophosphocholine) | Sn-Glycero-3-phosphocholine + H2O → Choline + Glycerol 3-phosphate + H+ | cytoplasm | 3.1.4.2, 3.1.4.46 | Bdiv_022900-t42_1-p1 | -
PLPSA21819Z1845Z9Z12Z15Z: Phospholipase A2 (18:1(9Z)/18:4(5Z,9Z,12Z,15Z)) | H2O + Phosphatidylethanolamine (18:1(9Z)/18:4(5Z,9Z,12Z,15Z)) → 1-Acyl-sn-glycero-3-phosphoethanolamine (18:1(9Z)) + Coniferonic acid (18:4(5Z,9Z,12Z,15Z)) | cytoplasm | - | Bdiv_018290-t42_1-p1 | -
PLPSA21829Z12Z1835Z9Z12Z: Phospholipase A2 (18:2(9Z,12Z)/18:3(5Z,12Z,15Z)) | H2O + Phosphatidylethanolamine (18:2(9Z,12Z)/18:3(5Z,9Z,12Z)) → 1-Acyl-sn-glycero-3-phosphoethanolamine (18:2(9Z,12Z)) + H+ + Pinolenic acid (18:3(5Z,9Z,12Z)) | cytoplasm | - | Bdiv_018290-t42_1-p1 | -
LPLPS1AGPE1829Z12Z: Lysophospholipase (18:2(9Z,12Z)) | 1-Acyl-sn-glycero-3-phosphoethanolamine (18:2(9Z,12Z)) + H2O → Sn-Glycero-3-phosphoethanolamine + H+ + Linoleic acid (all cis C18:2) n-6 | cytoplasm | - | Bdiv_018290-t42_1-p1 | -
CDIPTr_cho: Phosphatidylinositol synthase (Homo sapiens) | CDP-diacylglycerol(2-) + Myo-Inositol → CMP + H+ + 1-phosphatidyl-1D-myo-inositol(1-) | cytoplasm | 2.7.8.11 | Bdiv_002640 | -
PIK4_cho: Phosphatidylinositol 4-kinase | ATP + 1-phosphatidyl-1D-myo-inositol(1-) → ADP + H+ + 1-phosphatidyl-1D-myo-inositol 4-phosphate(3-) | cytoplasm | 2.7.1.67 | Bdiv_009440c or Bdiv_010640c or Bdiv_022260c or Bdiv_034760c | -
PI4P5K_cho: Phosphatidylinositol 4-phosphate 5-kinase | ATP + 1-phosphatidyl-1D-myo-inositol 4-phosphate(3-) → ADP + H+ + Phosphatidylinositol 4,5-bisphosphate | cytoplasm | 2.7.1.68 | Bdiv_014710 or Bdiv_024270 or Bdiv_028410c | -
PGD3TDS1819Z1613Ec: Phosphatidylglycerol palmitate-delta3t-desaturase (18:1(9Z)/16:1(3E)) | Oxidized ferredoxin + 4 NADPH + O2 + Phosphatidylglycerol (1-(9Z)-octadecenoyl,2-hexadecanoyl, 18:1(9Z)/16:0) → Reduced ferredoxin + 2 H2O + 4 NADP+ + Phosphatidylglycerol (1-(9Z)-octadecenoyl,2-(3E)-hexadecenoyl, 18:1(9Z)/16:1(3E)) | cytoplasm | - | Bdiv_002800c-t42_1-p1 | -
PGW6DS1829Z12Z160c: Omega-6 desaturase (18:2(9Z,12Z)/16:0) (PG) | Oxidized ferredoxin + 4 NADPH + O2 + Phosphatidylglycerol (1-(9Z)-octadecenoyl,2-hexadecanoyl, 18:1(9Z)/16:0) → Reduced ferredoxin + 2 H2O + 4 NADP+ + Phosphatidylglycerol (1-(9Z,12Z)-octadecadienoyl,2-hexadecanoyl, 18:2(9Z,12Z)/16:0) | cytoplasm | - | Bdiv_002800c-t42_1-p1 | -
PGD3TDS1829Z12Z1613Ec: Phosphatidylglycerol palmitate-delta3t-desaturase (18:2(9Z,12Z)/16:1(3E)) | Oxidized ferredoxin + 4 NADPH + O2 + Phosphatidylglycerol (1-(9Z,12Z)-octadecadienoyl,2-hexadecanoyl, 18:2(9Z,12Z)/16:0) → Reduced ferredoxin + 2 H2O + 4 NADP+ + Phosphatidylglycerol (1-(9Z,12Z)-octadecadienoyl,2-(3E)-hexadecenoyl, 18:2(9Z,12Z)/16:1(3E)) | cytoplasm | - | Bdiv_002800c-t42_1-p1 | -
PGW3DS1839Z12Z15Z160c: Omega-3 desaturase (18:3(9Z,12Z,15Z)/16:0) (PG) | Oxidized ferredoxin + 4 NADPH + O2 + Phosphatidylglycerol (1-(9Z,12Z)-octadecadienoyl,2-hexadecanoyl, 18:2(9Z,12Z)/16:0) → Reduced ferredoxin + 2 H2O + 4 NADP+ + Phosphatidylglycerol (1-(9Z,12Z,15Z)-octadecatrienoyl,2-hexadecanoyl, 18:3(9Z,12Z,15Z)/16:0) | cytoplasm | - | Bdiv_002800c-t42_1-p1 | -
PGD3TDS1839Z12Z15Z1613Ec: Phosphatidylglycerol palmitate-delta3t-desaturase (18:3(9Z,12Z,15Z)/16:1(3E)) | Oxidized ferredoxin + 4 NADPH + O2 + Phosphatidylglycerol (1-(9Z,12Z,15Z)-octadecatrienoyl,2-hexadecanoyl, 18:3(9Z,12Z,15Z)/16:0) → Reduced ferredoxin + 2 H2O + 4 NADP+ + Phosphatidylglycerol (1-(9Z,12Z,15Z)-octadecatrienoyl,2-(3E)-hexadecenoyl, 18:3(9Z,12Z,15Z)/16:1(3E)) | cytoplasm | - | Bdiv_002800c-t42_1-p1 | -
CLPNS141ppc: Cardiolipin synthase (periplasmic, n-C14:1) | 2 Phosphatidylglycerol (ditetradec-7-enoyl, n-C14:1) → Cardiolipin (tetratetradec-7-enoyl, n-C14:1) + Glycerol | extracellular | - | Bdiv_011200c-t42_1-p1 | -
PGD3TDS18111Z1613Ec: Phosphatidylglycerol palmitate-delta3t-desaturase (18:1(11Z)/16:1(3E)) | Oxidized ferredoxin + 4 NADPH + O2 + Phosphatidylglycerol (1-(11Z)-octadecenoyl,2-hexadecanoyl, 18:1(11Z)/16:0) → Reduced ferredoxin + 2 H2O + 4 NADP+ + Phosphatidylglycerol (1-(11Z)-octadecenoyl,2-(3E)-hexadecenoyl, 18:1(11Z)/16:1(3E)) | cytoplasm | - | Bdiv_002800c-t42_1-p1 | -